One subsystem of . (ModelSEED/MicrobiomeNotebooks), a genome-scale metabolic model of [Clostridium] hylemonae DSM 15053: 14 reactions and 16 genes.
The model file names no subsystems; reactions are grouped by the subsystem or pathway that their identifiers have in BiGG, VMH, KEGG or MetaCyc, so a group may be only a fragment of its pathway.

- H2O + N-acetyl-LL-2,6-diaminopimelate ⇌ Acetate + LL-2,6-Diaminopimelate in the cytosol. N6-Acetyl-LL-2,6-diaminoheptanedioate amidohydrolase (EC 3.5.1.47), encoded by CNBDFB_13215.
- LL-2,6-Diaminopimelate ⇌ meso-2,6-Diaminopimelate in the cytosol. LL-2,6-Diaminoheptanedioate 2-epimerase (EC 5.1.1.7), encoded by CNBDFB_04270 or CNBDFB_14040.
- ATP + meso-2,6-Diaminopimelate + UDP-N-acetylmuramoyl-L-alanyl-D-glutamate → ADP + Phosphate + H+ + UDP-N-acetylmuramoyl-L-alanyl-D-gamma-glutamyl-meso-2-6-diaminopimelate in the cytosol. UDP-N-acetylmuramoyl-L-alanyl-D-glutamate:(L)-meso-2,6-diaminoheptanedioate gamma-ligase (ADP-forming) (EC 6.3.2.13), encoded by CNBDFB_13470.
- ATP + Ala-Ala + UDP-N-acetylmuramoyl-L-alanyl-D-gamma-glutamyl-meso-2-6-diaminopimelate → ADP + Phosphate + H+ + UDP-N-acetylmuramoyl-L-alanyl-D-glutamyl-6-carboxy-L-lysyl-D-alanyl- D-alanine in the cytosol. UDP-N-acetylmuramoyl-L-alanyl-D-glutamyl-meso-2,6-diaminoheptanedioate:D-alanyl-D-alanine ligase(ADP-forming) (EC 6.3.2.10, 6.3.2.15), encoded by CNBDFB_01580 or CNBDFB_01580.
- H2O + NADP + meso-2,6-Diaminopimelate ⇌ NADPH + NH3 + H+ + L-2-Amino-6-oxopimelate in the cytosol. meso-2,6-diaminoheptanedioate:NADP+ oxidoreductase (deaminating) (EC 1.4.1.16), encoded by CNBDFB_00470.
- L-2-Amino-6-oxopimelate → H2O + H+ + tetrahydrodipicolinate in the cytosol. rxn03012 (EC 3.5.99.-), no gene assigned.
- NADP + tetrahydrodipicolinate ⇌ NADPH + H+ + Dihydrodipicolinate in the cytosol. 2,3,4,5-Tetrahydrodipicolinate:NADP+ oxidoreductase (EC 1.3.1.26), encoded by CNBDFB_11725 or CNBDFB_13185.
- H2O + NADP + tetrahydrodipicolinate ⇌ NADPH + H+ + (2S,4S)-4-Hydroxy-2,3,4,5-tetrahydrodipicolinate in the cytosol. 2,3,4,5-tetrahydrodipicolinate:NADP+ 4-oxidoreductase, encoded by CNBDFB_11725 or CNBDFB_13185.
- H2O + NAD + tetrahydrodipicolinate ⇌ NADH + H+ + (2S,4S)-4-Hydroxy-2,3,4,5-tetrahydrodipicolinate in the cytosol. 2,3,4,5-tetrahydrodipicolinate:NAD+ 4-oxidoreductase (EC 1.17.1.8), encoded by CNBDFB_11725 or CNBDFB_13185.
- H+ + meso-2,6-Diaminopimelate → CO2 + L-Lysine in the cytosol. meso-2,6-diaminoheptanedioate carboxy-lyase (L-lysine-forming) (EC 4.1.1.20), encoded by CNBDFB_07910.
- 2-Oxoglutarate + LL-2,6-Diaminopimelate → H2O + L-Glutamate + H+ + tetrahydrodipicolinate in the cytosol. LL-2,6-diaminoheptanedioate:2-oxoglutarate aminotransferase (EC 2.6.1.83), encoded by CNBDFB_14035.
- H2O + N-Succinyl-L-2,6-diaminopimelate ⇌ Succinate + LL-2,6-Diaminopimelate in the cytosol. N-Succinyl-LL-2,6-diaminoheptanedioate amidohydrolase (EC 3.5.1.18), encoded by CNBDFB_09990 or CNBDFB_15440.
- Pyruvate + L-Aspartate4-semialdehyde → H2O + H+ + (2S,4S)-4-Hydroxy-2,3,4,5-tetrahydrodipicolinate in the cytosol. L-aspartate-4-semialdehyde hydro-lyase [adding pyruvate and cyclizing; (2S,4S)-4-hydroxy-2,3,4,5-tetrahydrodipicolinate-forming] (EC 4.3.3.7), encoded by (CNBDFB_01380 or CNBDFB_11730) and (CNBDFB_12115 or CNBDFB_13955).
- L-2-Aminoadipate + 2-Oxoglutarate → 2-Oxoadipate + L-Glutamate in the cytosol. L-2-Aminoadipate:2-oxoglutarate aminotransferase (EC 2.6.1.39), no gene assigned.

Subsystem: Lysine biosynthesis